One subsystem of AGORA2 Staphylococcus aureus subsp aureus 21282, a genome-scale metabolic model of Staphylococcus aureus subsp aureus 21282, version 2.01: 191 reactions and 149 genes (part 2 of 2).

89. Glycyl-L-proline transport via ABC system
   ATP [cytosol] + Glycylproline [extracellular space] + H2O [cytosol] → ADP [cytosol] + Glycylproline [cytosol] + H+ [cytosol] + phosphate [cytosol]
   Genes: (SA21282_RS17570 or SA21282_RS17550) or (SA21282_RS17540 or SA21282_RS17580) or (SA21282_RS17545 or SA21282_RS17565) or SA21282_RS04230 or (SA21282_RS17555 or SA21282_RS14960 or SA21282_RS17560)

90. Glycyl-L-tyrosine transport via ABC system
   ATP [cytosol] + Glycyl-L-tyrosine [extracellular space] + H2O [cytosol] → ADP [cytosol] + Glycyl-L-tyrosine [cytosol] + H+ [cytosol] + phosphate [cytosol]
   Genes: (SA21282_RS17550 or SA21282_RS17570) or (SA21282_RS17580 or SA21282_RS17540) or (SA21282_RS17565 or SA21282_RS17545) or SA21282_RS04230 or (SA21282_RS17560 or SA21282_RS14960 or SA21282_RS17555)

91. Glycine Reversible Transport via Proton Symport
   Glycine [extracellular space] + H+ [extracellular space] ⇌ Glycine [cytosol] + H+ [cytosol]
   Genes: 904753.3.1360_7.peg or 904753.3.426_7.peg

92. H2O Transport via Diffusion
   H2O [extracellular space] ⇌ H2O [cytosol]

93. h2s transport (diffusion)
   Hydrogen sulfide [extracellular space] ⇌ Hydrogen sulfide [cytosol]

94. Heme transport via ABC system, EC 3.6.3.41
   ATP [cytosol] + H2O [cytosol] + Protoheme [extracellular space] → ADP [cytosol] + H+ [cytosol] + Protoheme [cytosol] + phosphate [cytosol]
   Genes: (SA21282_RS17795 or SA21282_RS09845 or SA21282_RS07490) and SA21282_RS09840 and SA21282_RS09835

95. Mercury (Hg+2) ABC transporter
   ATP [cytosol] + H2O [cytosol] + Hg2+ [cytosol] → ADP [cytosol] + H+ [cytosol] + Hg2+ [extracellular space] + phosphate [cytosol]
   Genes: SA21282_RS05250

96. Transport of L-Histidine by Y+ Transporter
   L-histidine [cytosol] ⇌ L-histidine [extracellular space]
   Genes: 904753.3.1730_16.peg

97. Hydroxymethylpyrimidine transport via ABC
   4-Amino-5-hydroxymethyl-2-methylpyrimidine [extracellular space] + ATP [cytosol] + H2O [cytosol] → 4-Amino-5-hydroxymethyl-2-methylpyrimidine [cytosol] + ADP [cytosol] + H+ [cytosol] + phosphate [cytosol]
   Genes: 904753.3.2173_29.peg

98. L-isoleucine reversible transport via proton symport
   H+ [extracellular space] + L-isoleucine [extracellular space] ⇌ H+ [cytosol] + L-isoleucine [cytosol]
   Genes: SA21282_RS15890 or SA21282_RS10660 or SA21282_RS14720

99. Transport of L-Isoleucine  via Sodium Symport
   L-isoleucine [extracellular space] + Sodium [extracellular space] → L-isoleucine [cytosol] + Sodium [cytosol]
   Genes: 904753.3.2094_27.peg or 904753.3.2301_27.peg

100. Inosine Transport in via Proton Symport, Reversible
   H+ [extracellular space] + Inosine [extracellular space] ⇌ H+ [cytosol] + Inosine [cytosol]
   Genes: SA21282_RS12635

101. Lactose transport via PEP:Pyr PTS, EC 2.8.3.1
   Lactose [extracellular space] + Phosphoenolpyruvate [cytosol] → Lactose 6-phosphate [cytosol] + Pyruvate [cytosol]
   Genes: SA21282_RS08385 or SA21282_RS08380 or SA21282_RS08385

102. L-leucine reversible transport via proton symport
   H+ [extracellular space] + L-leucine [extracellular space] ⇌ H+ [cytosol] + L-leucine [cytosol]
   Genes: SA21282_RS14720 or SA21282_RS10660 or SA21282_RS15890

103. Transport of L-Leucine via Sodium Symport
   L-leucine [extracellular space] + Sodium [extracellular space] → L-leucine [cytosol] + Sodium [cytosol]
   Genes: 904753.3.2094_27.peg or 904753.3.2301_27.peg

104. L-lysine transport out via proton antiport (cytoplasm to extracellular)
   H+ [extracellular space] + L-lysine [cytosol] → H+ [cytosol] + L-lysine [extracellular space]
   Genes: SA21282_RS15435

105. L-Lactate Reversible Transport via Proton Symport
   H+ [extracellular space] + L-lactate [extracellular space] ⇌ H+ [cytosol] + L-lactate [cytosol]
   Genes: SA21282_RS06290 or SA21282_RS07465

106. na1[c]/malate symporter
   L-malate [extracellular space] + Sodium [extracellular space] ⇌ L-malate [cytosol] + Sodium [cytosol]
   Genes: SA21282_RS09300

107. L-malate reversible transport via proton symport
   H+ [extracellular space] + L-malate [extracellular space] ⇌ H+ [cytosol] + L-malate [cytosol]
   Genes: SA21282_RS09300

108. maltohexaose transport via ABC system
   ATP [cytosol] + H2O [cytosol] + Maltohexaose [extracellular space] → ADP [cytosol] + H+ [cytosol] + Maltohexaose [cytosol] + phosphate [cytosol]
   Genes: SA21282_RS14840 or SA21282_RS14845 or SA21282_RS14830 or SA21282_RS14835

109. Maltotriose transport via ABC system, EC 3.6.3
   ATP [cytosol] + H2O [cytosol] + maltotriose [extracellular space] → ADP [cytosol] + H+ [cytosol] + maltotriose [cytosol] + phosphate [cytosol]
   Genes: SA21282_RS14830 and SA21282_RS14835 and SA21282_RS14840 and SA21282_RS14845

110. maltose transport via ABC system, EC 3.6.3.19
   ATP [cytosol] + H2O [cytosol] + Maltose [extracellular space] → ADP [cytosol] + H+ [cytosol] + Maltose [cytosol] + phosphate [cytosol]
   Genes: SA21282_RS14830 or SA21282_RS14830 or (SA21282_RS14835 and SA21282_RS14840 and SA21282_RS14845)

111. maltose transport via PEP:Pyr PTS
   Maltose [extracellular space] + Phosphoenolpyruvate [cytosol] → Maltose 6-phosphate [cytosol] + Pyruvate [cytosol]
   Genes: SA21282_RS14995 and unknown gene and SA21282_RS15190 and SA21282_RS14995

112. Mannose-6-phosphate transport via phosphate antiport
   D-Mannose 6-phosphate [extracellular space] + 2 phosphate [cytosol] → D-Mannose 6-phosphate [cytosol] + 2 phosphate [extracellular space]
   Genes: SA21282_RS14870

113. mannose transport via ABC transporter
   ATP [cytosol] + H2O [cytosol] + D-Mannose [extracellular space] → ADP [cytosol] + H+ [cytosol] + D-Mannose [cytosol] + phosphate [cytosol]

114. D-mannose transport via PEP:Pyr PTS
   D-Mannose [extracellular space] + Phosphoenolpyruvate [cytosol] → D-Mannose 6-phosphate [cytosol] + Pyruvate [cytosol]
   Genes: unknown gene and SA21282_RS15190 and SA21282_RS09565 and SA21282_RS09565 and SA21282_RS09565

115. L-methionyl-L-alanine transport via ABC system
   ATP [cytosol] + H2O [cytosol] + L-methionyl-L-alanine [extracellular space] → ADP [cytosol] + H+ [cytosol] + L-methionyl-L-alanine [cytosol] + phosphate [cytosol]
   Genes: (SA21282_RS17550 or SA21282_RS17570) or (SA21282_RS17580 or SA21282_RS17540) or (SA21282_RS17545 or SA21282_RS17565) or SA21282_RS04230 or (SA21282_RS17560 or SA21282_RS14960 or SA21282_RS17555)

116. D-methionine transport via ABC system
   ATP [cytosol] + H2O [cytosol] + D-Methionine [extracellular space] → ADP [cytosol] + H+ [cytosol] + D-Methionine [cytosol] + phosphate [cytosol]
   Genes: (SA21282_RS08585 or SA21282_RS16400) and unknown gene and (SA21282_RS08590 or SA21282_RS16405)

117. L-methionine S-oxide transport via ABC system
   ATP [cytosol] + H2O [cytosol] + L-Methionine Sulfoxide [extracellular space] → ADP [cytosol] + H+ [cytosol] + L-Methionine Sulfoxide [cytosol] + phosphate [cytosol]
   Genes: (SA21282_RS08590 or SA21282_RS16405) and (SA21282_RS08585 or SA21282_RS16400) and unknown gene

118. L-methionine R-oxide transport via ABC system
   ATP [cytosol] + H2O [cytosol] + L-methionine-R-sulfoxide [extracellular space] → ADP [cytosol] + H+ [cytosol] + L-methionine-R-sulfoxide [cytosol] + phosphate [cytosol]
   Genes: (SA21282_RS16405 or SA21282_RS08590) and unknown gene and (SA21282_RS08585 or SA21282_RS16400)

119. L-methionine transport via ABC system
   ATP [cytosol] + H2O [cytosol] + L-methionine [extracellular space] → ADP [cytosol] + H+ [cytosol] + L-methionine [cytosol] + phosphate [cytosol]
   Genes: 904753.3.1088_26.peg or 904753.3.1089_27.peg or 904753.3.1090_28.peg or 904753.3.2394_23.peg or 904753.3.2396_25.peg or 904753.3.944_23.peg or 904753.3.946_25.peg

120. L-methionine reversible transport via proton symport
   H+ [extracellular space] + L-methionine [extracellular space] ⇌ H+ [cytosol] + L-methionine [cytosol]
   Genes: 904753.3.1720.peg

121. Menaquinone Secretion/ Uptake (Menaquinone 8)
   Menaquinone 8 [cytosol] ⇌ Menaquinone 8 [extracellular space]

122. mannitol transport via PEP:Pyr PTS
   D-Mannitol [extracellular space] + Phosphoenolpyruvate [cytosol] → D-Mannitol 1-phosphate [cytosol] + Pyruvate [cytosol]
   Genes: SA21282_RS09175 and SA21282_RS09165 and SA21282_RS09165 and unknown gene and SA21282_RS15190

123. manganese transport via ABC system, EC 3.6.3.35
   ATP [cytosol] + H2O [cytosol] + Mn2+ [extracellular space] → ADP [cytosol] + H+ [cytosol] + Mn2+ [cytosol] + phosphate [cytosol]
   Genes: SA21282_RS14415 and unknown gene and SA21282_RS14425 and SA21282_RS14420

124. manganese transport in via proton symport
   H+ [extracellular space] + Mn2+ [extracellular space] → H+ [cytosol] + Mn2+ [cytosol]
   Genes: SA21282_RS03945

125. Menaquinone 7 secretion
   Menaquinone 7 [cytosol] → Menaquinone 7 [extracellular space]

126. Nicotinic acid transport by proton symport reversible
   H+ [cytosol] + Nicotinate [cytosol] ⇌ H+ [extracellular space] + Nicotinate [extracellular space]

127. sodium transport out via proton antiport
   H+ [extracellular space] + Sodium [cytosol] → H+ [cytosol] + Sodium [extracellular space]
   Genes: (SA21282_RS05885 or SA21282_RS14430 or SA21282_RS17650) or (SA21282_RS07820 and (SA21282_RS17650 or SA21282_RS05885 or SA21282_RS14430))

128. Nicotinamide transport by proton symport reversible
   H+ [cytosol] + Nicotinamide [cytosol] ⇌ H+ [extracellular space] + Nicotinamide [extracellular space]

129. Transport of Ammonium ion, EC 3.2.1.18
   Ammonium [extracellular space] ⇌ Ammonium [cytosol]

130. nickel transport via ABC system, EC 3.6.3.24
   ATP [cytosol] + H2O [cytosol] + nickel [extracellular space] → ADP [cytosol] + H+ [cytosol] + nickel [cytosol] + phosphate [cytosol]
   Genes: SA21282_RS09285

131. nitrate transport in via proton symport
   H+ [extracellular space] + Nitrate [extracellular space] → H+ [cytosol] + Nitrate [cytosol]
   Genes: SA21282_RS06180

132. nitrate transport in via nitrite antiport
   Nitrite [cytosol] + Nitrate [extracellular space] → Nitrite [extracellular space] + Nitrate [cytosol]
   Genes: 904753.3.477_9.peg

133. O2 transport in via diffusion
   O2 [extracellular space] → O2 [cytosol]

134. Lead (Pb+2) ABC transporter
   ATP [cytosol] + H2O [cytosol] + Lead [cytosol] → ADP [cytosol] + H+ [cytosol] + Lead [extracellular space] + phosphate [cytosol]
   Genes: SA21282_RS05250

135. pimelate transport via diffusion, reversible
   Pimelate [extracellular space] ⇌ Pimelate [cytosol]

136. phosphate transport via ABC system, EC 3.6.3.27
   ATP [cytosol] + H2O [cytosol] + phosphate [extracellular space] → ADP [cytosol] + H+ [cytosol] + 2 phosphate [cytosol]
   Genes: SA21282_RS03845 and SA21282_RS03835 and SA21282_RS03840 and SA21282_RS03850

137. PIt6b irreversible
   H+ [extracellular space] + phosphate [extracellular space] → H+ [cytosol] + phosphate [cytosol]
   Genes: SA21282_RS14255

138. PIt7ir
   3 Sodium [extracellular space] + phosphate [extracellular space] → 3 Sodium [cytosol] + phosphate [cytosol]
   Genes: SA21282_RS07440

139. Pantothenate sodium symporter
   Sodium [extracellular space] + (R)-Pantothenate [extracellular space] → Sodium [cytosol] + (R)-Pantothenate [cytosol]
   Genes: 904753.3.2516_1.peg

140. Diphosphate export via proton symport
   H+ [cytosol] + Diphosphate [cytosol] → H+ [extracellular space] + Diphosphate [extracellular space]
   Genes: SA21282_RS14255

141. Transport of Proline via Pat4
   L-proline [extracellular space] ⇌ L-proline [cytosol]
   Genes: SA21282_RS13540

142. L proline transport in via proton symport
   H+ [extracellular space] + L-proline [extracellular space] → H+ [cytosol] + L-proline [cytosol]
   Genes: SA21282_RS13540

143. Na+/Proline-L Symporter
   Sodium [extracellular space] + L-proline [extracellular space] → Sodium [cytosol] + L-proline [cytosol]
   Genes: SA21282_RS17060

144. Putrescine-ABC transport, EC 3.6.3.31
   ATP [cytosol] + H2O [cytosol] + Putrescine [extracellular space] → ADP [cytosol] + H+ [cytosol] + phosphate [cytosol] + Putrescine [cytosol]
   Genes: SA21282_RS03925 and unknown genes and SA21282_RS03915 and unknown gene and SA21282_RS03920 and SA21282_RS03930

145. riboflavin transport in via proton symport reversible
   H+ [extracellular space] + Riboflavin [extracellular space] ⇌ H+ [cytosol] + Riboflavin [cytosol]
   Genes: SA21282_RS11820

146. salicin transport via PEP:Pyr PTS
   Phosphoenolpyruvate [cytosol] + Salicin [extracellular space] → Pyruvate [cytosol] + Salicin 6-phosphate [cytosol]
   Genes: unknown genes and SA21282_RS15190

147. D sorbitol transport via PEPPyr PTS
   Phosphoenolpyruvate [cytosol] + D-glucitol [extracellular space] → Pyruvate [cytosol] + D-Sorbitol 6-phosphate [cytosol]
   Genes: unknown genes and SA21282_RS15190

148. L-serine reversible transport via proton symport
   H+ [extracellular space] + L-serine [extracellular space] ⇌ H+ [cytosol] + L-serine [cytosol]
   Genes: SA21282_RS05890 or SA21282_RS10785

149. Siroheme transport via ABC system
   ATP [cytosol] + H2O [cytosol] + Siroheme [extracellular space] → ADP [cytosol] + H+ [cytosol] + phosphate [cytosol] + Siroheme [cytosol]

150. sulfate transport in via proton symport
   H+ [extracellular space] + sulfate [extracellular space] ⇌ H+ [cytosol] + sulfate [cytosol]

151. spermidine transport via ABC system, EC 3.6.3.31
   ATP [cytosol] + H2O [cytosol] + Spermidine [extracellular space] → ADP [cytosol] + H+ [cytosol] + phosphate [cytosol] + Spermidine [cytosol]
   Genes: SA21282_RS03925 and unknown genes and SA21282_RS03915 and unknown gene and SA21282_RS03920 and SA21282_RS03930

152. succinate transport via proton symport
   H+ [extracellular space] + Succinate [extracellular space] ⇌ H+ [cytosol] + Succinate [cytosol]

153. sucrose transport via PEP:Pyr PTS, EC 2.7.1.69
   Phosphoenolpyruvate [cytosol] + Sucrose [extracellular space] → Pyruvate [cytosol] + Sucrose 6-phosphate [cytosol]
   Genes: SA21282_RS15190 and unknown gene and SA21282_RS06225 and SA21282_RS06225

154. Thymidine Transport in via Proton Symport Reversible
   H+ [extracellular space] + Thymidine [extracellular space] ⇌ H+ [cytosol] + Thymidine [cytosol]
   Genes: SA21282_RS12635

155. Thymidine Transport in via Sodium Symport
   Sodium [extracellular space] + Thymidine [extracellular space] → Sodium [cytosol] + Thymidine [cytosol]
   Genes: SA21282_RS15930

156. thiamine transport via ABC system
   ATP [cytosol] + H2O [cytosol] + Thiamin [extracellular space] → ADP [cytosol] + H+ [cytosol] + phosphate [cytosol] + Thiamin [cytosol]

157. Thiamine Transprot (Passive - Red Blood Cell)
   Thiamin [extracellular space] ⇌ Thiamin [cytosol]

158. Trimethylamine N-oxide transport via proton symport, reversible
   H+ [extracellular space] + Trimethylamine N-oxide [extracellular space] ⇌ H+ [cytosol] + Trimethylamine N-oxide [cytosol]

159. Trimethylamine transport via proton symport, reversible
   H+ [extracellular space] + trimethylamine [extracellular space] ⇌ H+ [cytosol] + trimethylamine [cytosol]

160. trehalose transport via PEP:Pyr PTS, EC 2.7.1.69
   Phosphoenolpyruvate [cytosol] + Trehalose [extracellular space] → Pyruvate [cytosol] + alpha,alpha-Trehalose 6-phosphate [cytosol]
   Genes: SA21282_RS08645 and SA21282_RS15190 and unknown gene and SA21282_RS08645

161. uracil transport in via proton symport
   H+ [extracellular space] + uracil [extracellular space] → H+ [cytosol] + uracil [cytosol]
   Genes: SA21282_RS10680

162. Urea Transport via Facilitate Diffusion
   Urea [extracellular space] ⇌ Urea [cytosol]
   Genes: SA21282_RS07895

163. Uridine Transport in via Proton Symport Reversible
   H+ [extracellular space] + Uridine [extracellular space] ⇌ H+ [cytosol] + Uridine [cytosol]
   Genes: SA21282_RS12635

164. Uridine Transport in via Sodium Symport
   Sodium [extracellular space] + Uridine [extracellular space] → Sodium [cytosol] + Uridine [cytosol]
   Genes: SA21282_RS15930

165. L-valine reversible transport via proton symport
   H+ [extracellular space] + L-valine [extracellular space] ⇌ H+ [cytosol] + L-valine [cytosol]
   Genes: SA21282_RS14720 or SA21282_RS10660 or SA21282_RS15890

166. L-Valine Transport in via Sodium Symport
   Sodium [extracellular space] + L-valine [extracellular space] → Sodium [cytosol] + L-valine [cytosol]
   Genes: 904753.3.2094_27.peg or 904753.3.2301_27.peg

167. xanthine transport in via proton symport
   H+ [extracellular space] + Xanthine [extracellular space] → H+ [cytosol] + Xanthine [cytosol]
   Genes: 904753.3.650.peg

168. zinc transport via ABC system, EC 3.6.3.5
   ATP [cytosol] + H2O [cytosol] + Zinc [extracellular space] → ADP [cytosol] + H+ [cytosol] + phosphate [cytosol] + Zinc [cytosol]
   Genes: SA21282_RS11460 and unknown gene and SA21282_RS11465

169. Major Facilitator (Mfs) Tcdb:2.A.18.6.3
   L-glutamate [extracellular space] + Sodium [extracellular space] → L-glutamate [cytosol] + Sodium [cytosol]
   Genes: SA21282_RS08985

170. Free Diffusion
   formaldehyde [extracellular space] ⇌ formaldehyde [cytosol]

171. Major Facilitator(MFS) TCDB:2.A.1.14.6
   Chloride [extracellular space] ⇌ Chloride [cytosol]

172. 7-Aminoclonazepam transport, reversible, hypothetical reaction
   7-Aminoclonazepam [extracellular space] ⇌ 7-Aminoclonazepam [cytosol]

173. 7-Amino Nitrozepam transport, reversible, hypothetical reaction
   7-Amino Nitrozepam [extracellular space] ⇌ 7-Amino Nitrozepam [cytosol]

174. Chloramphenicol transport, reversible, hypothetical reaction
   Chloramphenicol [extracellular space] ⇌ Chloramphenicol [cytosol]

175. Clonazepam transport, reversible, hypothetical reaction
   Clonazepam [extracellular space] ⇌ Clonazepam [cytosol]

176. Nitrosochloramphenicol transport, reversible, hypothetical reaction
   Nitrosochloramphenicol [extracellular space] ⇌ Nitrosochloramphenicol [cytosol]

177. Nitrazepam transport, reversible, hypothetical reaction
   Nitrazepam, Benzalin, Neozepam [extracellular space] ⇌ Nitrazepam, Benzalin, Neozepam [cytosol]

178. Adenosylcobalamin transport via ABC system
   Adenosylcobalamin [extracellular space] + ATP [cytosol] + H2O [cytosol] → Adenosylcobalamin [cytosol] + ADP [cytosol] + H+ [cytosol] + phosphate [cytosol]
   Genes: 904753.3.1183_55.peg or 904753.3.2055_55.peg

179. Release of B12 by SIMPle Diffusion
   Adenosylcobalamin [cytosol] → Adenosylcobalamin [extracellular space]

180. Cob(1)alamin transport via ABC system, EC 3.6.3.33
   ATP [cytosol] + Cob(I)alamin [extracellular space] + H2O [cytosol] → ADP [cytosol] + Cob(I)alamin [cytosol] + H+ [cytosol] + phosphate [cytosol]

181. Cobalamin secretion
   Cob(I)alamin [cytosol] → Cob(I)alamin [extracellular space]

182. Copper transport via ABC system, EC 3.6.3.4
   ATP [cytosol] + Cu2+ [extracellular space] + H2O [cytosol] → ADP [cytosol] + Cu2+ [cytosol] + H+ [cytosol] + phosphate [cytosol]
   Genes: SA21282_RS05250

183. Copper export via ATPase, EC 3.6.3, 3.6.3.4
   ATP [cytosol] + Cu2+ [cytosol] + H2O [cytosol] → ADP [cytosol] + Cu2+ [extracellular space] + H+ [cytosol] + phosphate [cytosol]
   Genes: SA21282_RS05250

184. H+/K+ Gastric/Non-Gastric P-ATPase And ABC ATPase, EC 3.6.3.10, 3.6.3.12
   ATP [cytosol] + H2O [cytosol] + potassium [extracellular space] → ADP [cytosol] + H+ [extracellular space] + potassium [cytosol] + phosphate [cytosol]
   Genes: SA21282_RS15820 or SA21282_RS15825 or SA21282_RS15815

185. potassium transport via uniport reversible (facilitated diffusion)
   potassium [extracellular space] ⇌ potassium [cytosol]

186. potassium proton antiporter irreversible
   H+ [extracellular space] + potassium [cytosol] → H+ [cytosol] + potassium [extracellular space]
   Genes: SA21282_RS15210

187. ammonium transport out via K+ antiport
   potassium [cytosol] + Ammonium [extracellular space] → potassium [extracellular space] + Ammonium [cytosol]
   Genes: SA21282_RS12225

188. magnesium transport via ABC system, EC 3.6.3.2
   ATP [cytosol] + H2O [cytosol] + magnesium [extracellular space] → ADP [cytosol] + H+ [cytosol] + magnesium [cytosol] + phosphate [cytosol]

189. magnesium transport in/out via permease (no H+)
   magnesium [cytosol] ⇌ magnesium [extracellular space]
   Genes: SA21282_RS06230 or SA21282_RS08975

190. D-ribose transport out via ABC system
   ATP [cytosol] + H2O [cytosol] + D-ribose [cytosol] → ADP [cytosol] + H+ [cytosol] + phosphate [cytosol] + D-ribose [extracellular space]
   Genes: SA21282_RS10470 and unknown genes

191. D-ribose transport via ABC system, EC 3.6.3.17
   ATP [cytosol] + H2O [cytosol] + D-ribose [extracellular space] → ADP [cytosol] + H+ [cytosol] + phosphate [cytosol] + D-ribose [cytosol]
   Genes: unknown genes and SA21282_RS10470) or SA21282_RS10465

Subsystem: Transport, extracellular